One subsystem of Lactobacillus oris F0423 (Tjmoutinho/Lactobacillus), a genome-scale metabolic model of Limosilactobacillus oris F0423: 4 reactions and 8 genes.
The model file names no subsystems; reactions are grouped by the subsystem or pathway that their identifiers have in BiGG, VMH, KEGG or MetaCyc, so a group may be only a fragment of its pathway.

1. Palmitoyl-CoA:retinol O-acyltransferase, EC 2.3.1.76
   Palmitoyl-CoA + Retinol ⇌ CoA + Retinol palmitate  (cytosol)
   Genes: 944562_._4_._peg_._1797

2. Acyl-CoA:retinol O-acyltransferase, EC 2.3.1.76
   Retinol + Acyl-CoA ⇌ CoA + H+ + Retinyl ester  (cytosol)
   Genes: 944562_._4_._peg_._1797

3. Retinol:NAD+ oxidoreductase, EC 1.1.1.1, 1.1.1.105
   NAD + Retinol ⇌ NADH + H+ + Retinal  (cytosol)
   Genes: 944562_._4_._peg_._1264 or 944562_._4_._peg_._141 or 944562_._4_._peg_._1625 or 944562_._4_._peg_._1870 or 944562_._4_._peg_._2007 or 944562_._4_._peg_._458 or 944562_._4_._peg_._881

4. Palmitoyl-CoA:retinol O-acyltransferase, EC 2.3.1.76
   Palmitoyl-CoA + 11-cis-Retinol ⇌ CoA + 11-cis-Retinyl palmitate  (cytosol)
   Genes: 944562_._4_._peg_._1797

Genes: 944562_._4_._peg_._1797, 944562_._4_._peg_._1264, 944562_._4_._peg_._141, 944562_._4_._peg_._1625, 944562_._4_._peg_._1870, 944562_._4_._peg_._2007, 944562_._4_._peg_._458, 944562_._4_._peg_._881

Subsystem: Retinol metabolism